One subsystem of EMBL GEMs Numidum massiliense mt3, a genome-scale metabolic model of Numidum massiliense mt3: 19 reactions and 16 genes.
The model file names no subsystems; reactions are grouped by the subsystem or pathway that their identifiers have in BiGG, VMH, KEGG or MetaCyc, so a group may be only a fragment of its pathway.

reaction | equation | compartment | EC | gene rule | PMID
3-hydroxyisobutyryl-CoA hydrolase | H2O + (S)-3-Hydroxyisobutyryl-CoA → Coenzyme A + H+ + 3-Hydroxy-2-methylpropanoate | cytosol | 3.1.2.4 | - | -
Acetolactate synthase | H+ + 2 Pyruvate → (S)-2-Acetolactate + CO2 | cytosol | 2.2.1.6 | WP_054948865.1 and WP_054948866.1 | -
Ketol-acid reductoisomerase (2,3-dihydroxy-3-methylbutanoate) | (R)-2,3-Dihydroxy-3-methylbutanoate + Nicotinamide adenine dinucleotide phosphate ⇌ (S)-2-Acetolactate + H+ + Nicotinamide adenine dinucleotide phosphate - reduced | cytosol | 1.1.1.86 | WP_054948867.1 | -
Acyl CoA dehydrogenase  isobutyryl CoA | O2 + 2 Isobutyryl-CoA → 2 H2O + 2 2-Methylprop-2-enoyl-CoA | cytosol | 1.3.99.2 | WP_054949672.1 or WP_054950804.1 or WP_054951316.1 | -
Dihydroxy-acid dehydratase (2,3-dihydroxy-3-methylbutanoate) | (R)-2,3-Dihydroxy-3-methylbutanoate → 3-Methyl-2-oxobutanoate + H2O | cytosol | 4.2.1.9 | WP_054948864.1 | -
2-isopropylmalate synthase | 3-Methyl-2-oxobutanoate + Acetyl-CoA + H2O → 3-Carboxy-3-hydroxy-4-methylpentanoate + Coenzyme A + H+ | cytosol | 2.3.3.13 | WP_054948868.1 or WP_054950473.1 | -
2-isopropylmalate hydratase | 2-Isopropylmaleate + H2O ⇌ 3-Carboxy-3-hydroxy-4-methylpentanoate | cytosol | 4.2.1.33 | WP_054950488.1 or (WP_054950487.1 and WP_054950488.1) | -
Valine dehydrogenase | H2O + Nicotinamide adenine dinucleotide + L-Valine ⇌ 3-Methyl-2-oxobutanoate + H+ + Nicotinamide adenine dinucleotide - reduced + Ammonium | cytosol | 1.4.1.23, 1.4.1.9 | WP_054949537.1 | -
Valine transaminase | 2-Oxoglutarate + L-Valine ⇌ 3-Methyl-2-oxobutanoate + L-Glutamate | cytosol | 2.6.1.6 | WP_054949049.1 | -
Isoleucine transaminase | 2-Oxoglutarate + L-Isoleucine ⇌ (S)-3-Methyl-2-oxopentanoate + L-Glutamate | cytosol | 2.6.1.42 | WP_054949049.1 | -
Leucine transaminase | 2-Oxoglutarate + L-Leucine ⇌ 4-Methyl-2-oxopentanoate + L-Glutamate | cytosol | 2.6.1.67 | WP_054949049.1 | -
L leucine dehydrogenase | H2O + L-Leucine + Nicotinamide adenine dinucleotide ⇌ 4-Methyl-2-oxopentanoate + H+ + Nicotinamide adenine dinucleotide - reduced + Ammonium | cytosol | 1.4.1.9 | WP_054949537.1 | -
3-isopropylmalate dehydrogenase | 3-Carboxy-2-hydroxy-4-methylpentanoate + Nicotinamide adenine dinucleotide → 3-Carboxy-4-methyl-2-oxopentanoate + H+ + Nicotinamide adenine dinucleotide - reduced | cytosol | 1.1.1.85 | WP_054948869.1 | -
2-Oxo-4-methyl-3-carboxypentanoate decarboxylation | 3-Carboxy-4-methyl-2-oxopentanoate + H+ → 4-Methyl-2-oxopentanoate + CO2 | cytosol | 1.1.1.85 | none (spontaneous) | -
3-isopropylmalate dehydratase | 3-Carboxy-2-hydroxy-4-methylpentanoate ⇌ 2-Isopropylmaleate + H2O | cytosol | 4.2.1.33 | WP_054950488.1 or (WP_054950487.1 and WP_054950488.1) | -
L-threonine deaminase | L-Threonine → 2-Oxobutanoate + Ammonium | cytosol | 4.3.1.19 | WP_054949260.1 or WP_082416031.1 | -
2-aceto-2-hydroxybutanoate synthase | 2-Oxobutanoate + H+ + Pyruvate → (S)-2-Aceto-2-hydroxybutanoate + CO2 | cytosol | 2.2.1.6 | WP_054948865.1 and WP_054948866.1 | -
Ketol-acid reductoisomerase (2-Acetolactate) | (S)-2-Aceto-2-hydroxybutanoate + H+ + Nicotinamide adenine dinucleotide phosphate - reduced ⇌ (R)-2,3-Dihydroxy-3-methylpentanoate + Nicotinamide adenine dinucleotide phosphate | cytosol | 1.1.1.86 | WP_054948867.1 | -
Dihydroxy-acid dehydratase (2,3-dihydroxy-3-methylpentanoate) | (R)-2,3-Dihydroxy-3-methylpentanoate → (S)-3-Methyl-2-oxopentanoate + H2O | cytosol | 4.2.1.9 | WP_054948864.1 | -

Subsystem: Valine, leucine, and isoleucine metabolism